One subsystem of Model Exported from COBRA Toolbox (emilpaulitz/PCM), a genome-scale metabolic model of Arabidopsis thaliana: 80 reactions.

Boundary reactions, cytosol, leaves the system: Adenosylhomocysteine; Fumarate; N-Carbamoyl-L-aspartate; Cytidine 5-monophosphate; 3-Methyl-2-oxobutanoate; Nicotinic acid ribonucleotide; O2, oxygen; Phenylalanine; 5-Phosphoribosyl 1-pyrophosphate; Serine; Shikimate; Lysine; Homocysteine; [FA0705] CoA 16:0 [Palmitoyl-CoA]; [FA0705] CoA 18:0 [Stearoyl-CoA]; [FA0705] CoA 18:1(9Z) [Oleoyl-CoA]; Choline; [FA0705] CoA 18:2(9Z,12Z) [Linoleoyl-CoA]; [FA0705] CoA 18:3(9Z,12Z,15Z) [Linolenoyl-CoA]; 3-beta-D-Galactosyl-sn-glycerol; [FA0201] FA 18:4;O [(15Z)-12-Oxophyto-10,15-dienoate]; 4-Aminobenzoate; p-ABA; trans-Zeatin riboside; Riboflavin; (R)-S-Lactoylglutathione; alpha,alpha-Trehalose; GDP-L-fucose; Octanoic acid; Decanoic acid; Dodecanoic acid; Tetradecanoic acid; 9beta-Pimara-7,15-diene; (+)-Sandaracopimaradiene; ent-Isokaurene; Primary fluorescent chlorophyll catabolite; ent-Kaurene; alpha-Tocopherol; L-Tryptophan; N-Acetylserotonin; Melatonin; CO; Putrescine; Succinate; myo-Inositol.

Boundary reactions, chloroplast, leaves the system: Starch, X+3 glucose units; FA 16:0 chain; FA 18:0 chain; FA 18:1(9Z) chain; fatty acid backbone; FA 16:1(7Z) chain; FA 16:2(7Z,10Z) chain; FA 16:3(7Z,10Z,13Z) chain; FA 18:2(9Z,12Z) chain; FA 18:3(9Z,12Z,15Z) chain; MGDG backbone; DGDG backbone; DG backbone; PA backbone; LPA backbone; PG backbone; CDP-DG C34 backbone; PGP backbone; PC backbone; SQDG backbone; MGMG backbone; TG backbone; Phytyl chain; Chlorophyll backbone; Lipid backbone; Lipid chain; Lipid; C25-Allenic-apo-aldehyde; Nerylneryl diphosphate; (S)-Limonene; (+)-Linalool; beta-Alanine; alpha-Tocotrienol; beta-Tocotrienol; Dimethyl selenide; Betaine.

Subsystem: export